AGORA2 Klebsiella pneumoniae subsp pneumoniae KPNIH23: CoA synthesis
Organism: Klebsiella pneumoniae subsp pneumoniae KPNIH23
12 reactions and 12 genes.
Reactions are grouped by the subsystem they have in other AGORA2 strains.

1. ATP:Pantothenate 4-Phosphotransferase, EC 2.7.1.33
   ATP + pantetheine <=> ADP + H+ + Pantetheine 4-phosphate  (cytoplasm)
   Genes: 1168064.3.5422_7.peg

2. Phosphopantetheine Adenylyltransferase (Ec 2.7.7.3)
   ATP + H+ + Pantetheine 4-phosphate => Dephospho-CoA + Diphosphate  (cytoplasm)
   Genes: 1168064.3.1601_15.peg

3. Dephospho Coenzyme A Kinase, EC 2.7.1.24
   ATP + Dephospho-CoA => ADP + CoA + H+  (cytoplasm)
   Genes: 1168064.3.3597_12.peg

4. 2 dehydropantoate formaldehyde lyase 3 methyl 2 oxobutanoate forming
   2-Dehydropantoate <=> 3-methyl-2-oxobutanoate + formaldehyde  (cytoplasm)
   Genes: KPNIH23_RS02335

5. 3-methyl-2-oxobutanoate hydroxymethyltransferase, EC 2.1.2.11
   3-methyl-2-oxobutanoate + H2O + 5,10-Methylenetetrahydrofolate => 2-Dehydropantoate + 5,6,7,8-Tetrahydrofolate  (cytoplasm)
   Genes: 1168064.3.2526.peg

6. 2-dehydropantoate 2-reductase, EC 1.1.1.169
   2-Dehydropantoate + H+ + NADPH => NADP+ + (R)-Pantoate  (cytoplasm)
   Genes: 1168064.3.3273.peg or 1168064.3.845.peg

7. pantothenate synthase, EC 6.3.2.1
   beta-alanine + ATP + (R)-Pantoate => AMP + H+ + (R)-Pantothenate + Diphosphate  (cytoplasm)
   Genes: 1168064.3.2525.peg

8. Pantothenate Kinase, EC 2.7.1.33
   ATP + (R)-Pantothenate => D-4-Phosphopantothenate + ADP + H+  (cytoplasm)
   Genes: 1168064.3.5422_7.peg

9. (R)-4-Phosphopantothenate:L-Cysteine Ligase Ec:6.3.2.5
   D-4-Phosphopantothenate + CTP + L-cysteine => N-((R)-4-Phosphopantothenoyl)-L-cysteine + CMP + H+ + Diphosphate  (cytoplasm)
   Genes: 1168064.3.1595.peg or 1168064.3.1596.peg

10. Phosphopantothenoylcysteine Decarboxylase, EC 4.1.1.36
   N-((R)-4-Phosphopantothenoyl)-L-cysteine + H+ => CO2 + Pantetheine 4-phosphate  (cytoplasm)
   Genes: 1168064.3.1595.peg or 1168064.3.1596.peg

11. acyl-carrier protein synthase, EC 2.7.8.7
   apoprotein + CoA => acyl carrier protein + H+ + adenosine 3,5-bismonophosphate(4-)  (cytoplasm)
   Genes: KPNIH23_RS20740

12. [acyl-carrier-protein] phosphodiesterase, EC 3.1.4.14
   acyl carrier protein + H2O => apoprotein + H+ + Pantetheine 4-phosphate  (cytoplasm)
   Genes: KPNIH23_RS23795

Genes: KPNIH23_RS02335, KPNIH23_RS20740, KPNIH23_RS23795, 1168064.3.3597_12.peg, 1168064.3.3273.peg, 1168064.3.845.peg, 1168064.3.2526.peg, 1168064.3.2525.peg, 1168064.3.5422_7.peg, 1168064.3.1595.peg, 1168064.3.1596.peg, 1168064.3.1601_15.peg